# Cardiolipin Biosynthesis CL(13:0/a-17:0/i-19:0/22:0) (PW198588)

Organism: Homo sapiens
Category: Metabolic

## Summary
Cardiolipin (CL) is an important component of the inner mitochondrial membrane where it constitutes about 20% of the total lipid composition. It is essential for the optimal function of numerous enzymes that are involved in mitochondrial energy metabolism (Wikipedia). Cardiolipin biosynthesis occurs mainly in the mitochondria, but there also exists an alternative synthesis route for CDP-diacylglycerol that takes place in the endoplasmic reticulum. This second route may supplement this pathway. All membrane-localized enzymes are coloured dark green in the image. First, dihydroxyacetone phosphate (or glycerone phosphate) from glycolysis is used by the cytosolic enzyme glycerol-3-phosphate dehydrogenase [NAD(+)] to synthesize sn-glycerol 3-phosphate. Second, the mitochondrial outer membrane enzyme glycerol-3-phosphate acyltransferase esterifies an acyl-group to the sn-1 position of sn-glycerol 3-phosphate to form 1-acyl-sn-glycerol 3-phosphate (lysophosphatidic acid or LPA). Third, the enzyme 1-acyl-sn-glycerol-3-phosphate acyltransferase converts LPA into phosphatidic acid (PA or 1,2-diacyl-sn-glycerol 3-phosphate) by esterifying an acyl-group to the sn-2 position of the glycerol backbone. PA is then transferred to the inner mitochondrial membrane to continue cardiolipin synthesis. Fourth, magnesium-dependent phosphatidate cytidylyltransferase catalyzes the conversion of PA into CDP-diacylglycerol. Fifth, CDP-diacylglycerol--glycerol-3-phosphate 3-phosphatidyltransferase synthesizes phosphatidylglycerophosphate (PGP). Sixth, phosphatidylglycerophosphatase and protein-tyrosine phosphatase dephosphorylates PGP to form phosphatidylglycerol (PG). Last, cardiolipin synthase catalyzes the synthesis of cardiolipin by transferring a phosphatidyl group from a second CDP-diacylglycerol to PG. It requires a divalent metal cation cofactor.

## References
PMID 16678169, PMID 21173190, PMID 22409430, PMID 16460752